# Cationic antimicrobial peptide (CAMP) resistance - Streptococcus suis T15
KEGG pathway ssui01503
Organism: Streptococcus suis T15 (Prokaryotes > Bacteria > Bacilli > Streptococcus)
The steps and any description are KEGG's general ones. This genome's genes are matched to them by orthology.
Class: Human Diseases > Drug resistance: antimicrobial

Cationic antimicrobial peptides (CAMPs) play an important role in host defense against microbial infection and are key components of the innate immune response. These are found among all classes of life ranging from prokaryotes to humans. In addition to the natural peptides, thousands of synthetic variants have been produced. CAMPs weaken the integrity of the bacterial inner and outer membranes and subsequently kill bacterial cells. On the other hand, bacteria have developed a number of mechanisms against CAMPs. These resistance mechanisms include decreased affinity to CAMPs by substitution of anionic cell surface constituents with cationic molecules; biosynthesis and crosslinking of cell envelope components; external trapping mechanisms that bind or neutralize the CAMPs by direct secretion of proteins, or the release of CAMPs binding molecules from the host cell surface; membrane efflux pumps; and production of peptidases.

## Interactions and regulation (reference wiring, genes placed by orthology)
dltD binds dltB.
dltC binds D-Alanine.

## Genes
T15_2240: serine protease [K04771; EC 3.4.21.107]
T15_0622: peptidyl-prolyl cis-trans isomerase [K03767; EC 5.2.1.8]
dltA (T15_1344): D-alanine-activating enzyme [K03367; EC 6.1.1.13]
dltB (T15_1343): D-alanine export protein [K03739]
dltC (T15_1342): D-alanine--poly(phosphoribitol) ligase subunit 2 [K14188; EC 6.1.1.13]
dltD (T15_1341): DltD domain protein [K03740]
